Nitrogen metabolism - Aeromonas sp. ASNIH3
KEGG pathway aea00910
Organism: Aeromonas sp. ASNIH3 (Prokaryotes > Bacteria > other Gammaproteobacteria > Aeromonas)
Projected from a reference pathway through KEGG orthologs, so not all of it need apply to this organism.
Class: Metabolism > Energy metabolism

[Dissimilatory nitrate reduction, nitrate => ammonia (module M00530, complete in this genome)]
1. Nitrate => Nitrite. Nitrite + Acceptor + H2O <=> Nitrate + Reduced acceptor (R00798, EC 1.7.99.-). Catalysed by assimilatory nitrate reductase catalytic subunit: C2U39_04890; nitrate reductase (cytochrome): C2U39_07465; nitrate reductase (cytochrome), electron transfer subunit: C2U39_07480. Alternatively: 2 Ferrocytochrome + Nitrate <=> 2 Ferricytochrome + Nitrite + H2O (R03071, EC 1.9.6.1). Catalysed by nitrate reductase (cytochrome): C2U39_07465.
2. Nitrite => Ammonia. Ammonia + 3 NAD+ + 2 H2O <=> Nitrite + 3 NADH + 3 H+ (R00787, EC 1.7.1.15). Catalysed by nitrite reductase (NADH) large subunit: C2U39_04920, C2U39_20675; nitrite reductase (NADH) small subunit: nirD (C2U39_04925), nirD (C2U39_20680). Alternatively: Ammonia + 2 H2O + 6 Ferricytochrome c <=> Nitrite + 6 Ferrocytochrome c + 6 H+ (R05712, EC 1.7.2.2). Catalysed by nitrite reductase (cytochrome c-552): nrfA (C2U39_12155).

[Further reactions]
  Carbamoyl phosphate => Carbamate. ATP + Carbamate <=> ADP + Carbamoyl phosphate (R01395, EC 2.7.2.2). Catalysed by carbamate kinase: arcC (C2U39_20530).
  Ammonia => L-Glutamine. ATP + L-Glutamate + Ammonia <=> ADP + Orthophosphate + L-Glutamine (R00253, EC 6.3.1.2). Catalysed by glutamine synthetase: glnA (C2U39_00615), C2U39_20780.
  L-Glutamate <=> Ammonia. L-Glutamate + NAD+ + H2O <=> 2-Oxoglutarate + Ammonia + NADH + H+ (R00243, EC 1.4.1.2). Catalysed by glutamate dehydrogenase: C2U39_11055.
  L-Glutamate <=> Ammonia. L-Glutamate + NADP+ + H2O <=> 2-Oxoglutarate + Ammonia + NADPH + H+ (R00248, EC 1.4.1.13, 1.4.1.4). Catalysed by glutamate dehydrogenase (NADP+): C2U39_07660; glutamate synthase (NADPH) large chain: C2U39_13340; glutamate synthase (NADPH) small chain: C2U39_13345.
  L-Glutamine => L-Glutamate. 2 L-Glutamate + NADP+ <=> L-Glutamine + 2-Oxoglutarate + NADPH + H+ (R00114, EC 1.4.1.13). Catalysed by glutamate synthase (NADPH) large chain: C2U39_13340; glutamate synthase (NADPH) small chain: C2U39_13345.
  CO2 => HCO3-. HCO3- + H+ <=> CO2 + H2O (R10092, EC 4.2.1.1). Catalysed by carbonic anhydrase: C2U39_01130; carbonic anhydrase: C2U39_04940.
  Hydroxylamine => Ammonia. Ammonia + NAD+ + H2O <=> Hydroxylamine + NADH + H+ (R00143, EC 1.7.99.1). Catalysed by hydroxylamine reductase: C2U39_17000.
  2-Nitropropane => Nitrite. Ethylnitronate + Oxygen + Reduced FMN <=> Acetaldehyde + Nitrite + FMN + H2O (R00025, EC 1.13.12.16). Catalysed by nitronate monooxygenase: C2U39_18130.

[Other genes on the map]
  C2U39_04905: nitrate ABC transporter substrate-binding protein [K15576]
  C2U39_04910: ABC transporter permease [K15577]
  C2U39_04915: ABC transporter ATP-binding protein [K15578; EC 7.3.2.4]

[Modules complete in this genome]
  Dissimilatory nitrate reduction, nitrate => ammonia (M00530)
